One subsystem of BT (cumbof/muODE), a genome-scale metabolic model of an organism or community that the file does not name: 4 reactions and 2 genes.

reaction | equation | compartment | EC | gene rule | PMID
Cytidine aminohydrolase | H+ + H2O + Cytidine → NH3 + Uridine | cytosol | 3.5.4.5 | - | -
Deoxycytidine aminohydrolase | H+ + H2O + Deoxycytidine → NH3 + Deoxyuridine | cytosol | 3.5.4.5 | - | -
deoxyuridine:orthophosphate 2-deoxy-D-ribosyltransferase | Phosphate + Deoxyuridine ⇌ Uracil + deoxyribose-1-phosphate | cytosol | 2.4.2.1 | CP092641_1_2294 or CP092641_1_4623 | -
5'-deoxy-5-fluorocytidine aminohydrolase | H+ + H2O + 5'-Deoxy-5-fluorocytidine → NH3 + Doxifluridine | cytosol | 3.5.4.5 | - | -

Genes: CP092641_1_2294, CP092641_1_4623

Subsystem: pyrimidine ribonucleosides degradation